Inositol phosphate metabolism in Streptococcus mutans B04Sm5
Subsystem of 1225197.5 (emmamglass/PATHGENN), a genome-scale metabolic model of Streptococcus mutans B04Sm5. It holds 3 reactions and 2 genes.
The model file names no subsystems; reactions are grouped by the subsystem or pathway that their identifiers have in BiGG, VMH, KEGG or MetaCyc, so a group may be only a fragment of its pathway.
Identifiers like smj:SMULJ23_0900 are KEGG genes, often of other species, which seem to stand in for this genome's matching genes.

- Inositol 1-phosphate + H2O => L-Inositol + Phosphate in the cytosol. 1D-myo-Inositol 1-phosphate phosphohydrolase (EC 3.1.3.25), encoded by smj:SMULJ23_0900.
- Inositol 4-phosphate + H2O => Phosphate + L-Inositol in the cytosol. 1D-myo-Inositol 4-phosphate phosphohydrolase (EC 3.1.3.25), encoded by smj:SMULJ23_0900.
- scyllo-Inositol + NADP <=> 2-Inosose + NADPH + H+ in the cytosol. scyllo-inositol:NADP+ oxidoreductase (EC 1.1.1.-, 1.1.1.371), encoded by acit:HPK19_15385.

Genes: smj:SMULJ23_0900, acit:HPK19_15385